Streptomycin biosynthesis in Bifidobacterium adolescentis
Subsystem of Bifidobacterium_adolescentis (ChildrenGutMicrobialGEMs), a genome-scale metabolic model of Bifidobacterium adolescentis. It holds 5 reactions.

reaction | equation | compartment | EC | gene rule | PMID
rxn01675: dTTP:alpha-D-glucose-1-phosphate thymidylyltransferase | TTP + Glucose-1-phosphate <-> dTDPglucose + PPi | cytosol | 2.7.7.24 | - | -
rxn01997: dTDPglucose 4,6-hydro-lyase | dTDPglucose -> H2O + dTDP-4-oxo-6-deoxy-D-glucose | cytosol | 4.2.1.46 | - | -
rxn02000: dTDP-4-dehydro-6-deoxy-D-glucose 3,5-epimerase | dTDP-4-oxo-6-deoxy-D-glucose <-> dTDP-4-oxo-L-rhamnose | cytosol | 5.1.3.13 | - | -
rxn02003: dTDP-6-deoxy-L-mannose:NADP+ 4-oxidoreductase | NADP + dTDP-rhamnose <-> H+ + NADPH + dTDP-4-oxo-L-rhamnose | cytosol | 1.1.1.133 | - | -
rxn00883: 1D-myo-Inositol 3-phosphate phosphahydrolase | H2O + Inositol 3-phosphate -> H+ + Phosphate + L-Inositol | cytosol | 3.1.3.25 | - | -